# Homologous recombination - Elizabethkingia sp. JS20170427COW
KEGG pathway elt03440
Organism: Elizabethkingia sp. JS20170427COW (Prokaryotes > Bacteria > Bacteroidota > Elizabethkingia)
Genes are placed on KEGG's reference pathway by orthology. The organism may not use every step.
Class: Genetic Information Processing > Replication and repair

Genes:
- recJ (FGE20_07140): single-stranded-DNA-specific exonuclease RecJ [K07462; EC 3.1.-.-]
- ssb (FGE20_11060): single-stranded DNA-binding protein [K03111]
- recF (FGE20_11025): DNA replication and repair protein RecF [K03629]
- FGE20_03440: DNA recombination protein RecO [K03584]
- recR (FGE20_09245): recombination protein RecR [K06187]
- recA (FGE20_03275): recombinase RecA [K03553]
- polA (FGE20_00850): DNA polymerase I [K02335; EC 2.7.7.7]
- ruvA (FGE20_03475): Holliday junction branch migration protein RuvA [K03550]
- ruvB (FGE20_06320): Holliday junction branch migration DNA helicase RuvB [K03551; EC 5.6.2.4]
- ruvC (FGE20_06165): crossover junction endodeoxyribonuclease RuvC [K01159; EC 3.1.21.10]
- recG (FGE20_10590): ATP-dependent DNA helicase RecG [K03655; EC 5.6.2.4]
- dnaE (FGE20_08840): DNA polymerase III subunit alpha [K02337; EC 2.7.7.7]
- dnaN (FGE20_09490): DNA polymerase III subunit beta [K02338; EC 2.7.7.7]
- dnaX (FGE20_10745): DNA polymerase III subunit gamma/tau [K02343; EC 2.7.7.7]
- holA (FGE20_10595): DNA polymerase III subunit delta [K02340; EC 2.7.7.7]
- FGE20_10365: DNA polymerase III subunit delta' [K02341; EC 2.7.7.7]
- FGE20_03325: 3'-5' exonuclease [K02342; EC 2.7.7.7]
- FGE20_04225: 3'-5' exonuclease [K02342; EC 2.7.7.7]
- priA (FGE20_00395): primosomal protein N' [K04066; EC 5.6.2.4]
